modelPP_Humantransferin (edkerk/pcSecYeastSpecies): Reactions with no subsystem (part 14 of 128)
Organism: Komagataella phaffii GS115
18083 reactions and 849 genes.

2316. PAS_chr4_0153_GPI_GPI transfer using sugar and lipid dispatched from misfolded GPI protein_GPIR_complex (PAS_chr4_0153_GPIRIB_sec_GPIR_complex)
   6-O-2-O-alpha-D-mannosyl-(1-2)-{alpha-D-mannosyl-2-O-((2-aminoethyl)phosphoryl)-(1-2)-alpha-D-mannosyl-(1-6)-2-O-((2-aminoethyl)phosphoryl)-alpha-D-mannosyl-(1-4)-alpha-D-glucosaminyl}-O-inositol-P-ceramide C (C26) + PAS_chr4_0153 → H2O + PAS_chr4_0153_GPI_G6  (endoplasmic reticulum)

2317. PAS_chr4_0153_GPI_G6_ERNG_NG_OSTC_complex ER N-glycosylation (PAS_chr4_0153_ERNG_NG_sec_OSTC_complex)
   5 (Glc)3(GlcNAc)2(Man)9(PP-Dol)1 + PAS_chr4_0153_GPI_G6 → 5 Dolichyl phosphate + PAS_chr4_0153_GPI_G6_G3M9  (endoplasmic reticulum)

2318. PAS_chr4_0153_GPI_G6_ERNG_FLI_NG_Cwh41p_complex ER Glycan trimming I (PAS_chr4_0153_ERNG_FLI_NG_sec_Cwh41p_complex)
   5 H2O + PAS_chr4_0153_GPI_G6_G3M9 → 5 D-Glucose + PAS_chr4_0153_GPI_G6_G2M9  (endoplasmic reticulum)

2319. PAS_chr4_0153_GPI_G6_ERNG_FLII_NG_Rot2p_complex ER Glycan trimming II (PAS_chr4_0153_ERNG_FLII_NG_sec_Rot2p_complex)
   5 H2O + PAS_chr4_0153_GPI_G6_G2M9 → 5 D-Glucose + PAS_chr4_0153_GPI_G6_G1M9  (endoplasmic reticulum)

2320. PAS_chr4_0153_GPI_G6_ERNG_FLIII_NG_Rot2p_complex ER Glycan trimming III (PAS_chr4_0153_ERNG_FLIII_NG_sec_Rot2p_complex)
   5 H2O + PAS_chr4_0153_GPI_G6_G1M9 → 5 D-Glucose + PAS_chr4_0153_GPI_G6_M9  (endoplasmic reticulum)

2321. PAS_chr4_0153_GPI_G6_ERNG_FLIV_NG_Mns1p_complex ER demanosylation I (PAS_chr4_0153_ERNG_FLIV_NG_sec_Mns1p_complex)
   5 H2O + PAS_chr4_0153_GPI_G6_M9 → 5 D-Mannose + PAS_chr4_0153_GPI_G6_M8  (endoplasmic reticulum)

2322. PAS_chr4_0153_GPI_G6_M8_COPII_GPI_ERGL1C_sec_Sec12p_Sar1p_Sec23p_Sec24p_Emp24p_Erp1p_Erp2p_Erv25p_Bos1p_Bet1p_complex Pre budding complex forming for GPI-anchored proteins (PAS_chr4_0153_COPII_GPI_ERGL1C_sec_Sec12p_Sar1p_Sec23p_Sec24p_Emp24p_Erp1p_Erp2p_Erv25p_Bos1p_Bet1p_complex)
   H2O + GTP + PAS_chr4_0153_GPI_G6_M8 → Phosphate + H+ + GDP + PAS_chr4_0153_GPI_G6_M8_GPI_G1_COP  (endoplasmic reticulum)

2323. PAS_chr4_0153_GPI_G6_M8_COPII_GPI_ERGL1C_sec_Sec12p_Sar1p_Shl23p_Lst1p_Emp24p_Erp1p_Erp2p_Erv25p_Bos1p_Bet1p_complex Pre budding complex forming for GPI-anchored proteins (PAS_chr4_0153_COPII_GPI_ERGL1C_sec_Sec12p_Sar1p_Shl23p_Lst1p_Emp24p_Erp1p_Erp2p_Erv25p_Bos1p_Bet1p_complex)
   H2O + GTP + PAS_chr4_0153_GPI_G6_M8 → Phosphate + H+ + GDP + PAS_chr4_0153_GPI_G6_M8_GPI_G1_COP  (endoplasmic reticulum)

2324. PAS chr4 0153 GPI G6 M9 ERAD misfold sec Kar2p complex (PAS_chr4_0153_misfold_ERAD_sec_Kar2p_complex)
   16 ATP + 16 H2O + PAS_chr4_0153_GPI_G6_M9 → 16 ADP + 16 Phosphate + 16 H+ + PAS_chr4_0153_GPI_G6_M9_misf  (endoplasmic reticulum)

2325. PAS chr4 0153 GPI G6 M9 ERAD2B (PAS_chr4_0153_ERAD2B)
   PAS_chr4_0153_GPI_G6_M9_misf → PAS_chr4_0153_GPI_G6_M9_misf_G1  (endoplasmic reticulum)

2326. PAS_chr4_0153_GPI_G6_M9_ER demanosylation_s_ERAD3A_sec_Mns1p_complex (PAS_chr4_0153_ERAD3A_sec_Mns1p_complex)
   5 H2O + PAS_chr4_0153_GPI_G6_M9_misf_G1 → 5 D-Mannose + PAS_chr4_0153_GPI_G6_M9_misf_G2  (endoplasmic reticulum)

2327. PAS_chr4_0153_GPI_G6_M9_ERNG_FL_NG_Htm1p_Pdi1P complex ER demanosylation (PAS_chr4_0153_ERAD4A_sec_Mnl1p_Pdi1p_complex)
   5 H2O + PAS_chr4_0153_GPI_G6_M9_misf_G2 → 5 D-Mannose + PAS_chr4_0153_GPI_G6_M9_misf_G3  (endoplasmic reticulum)

2328. PAS chr4 0153 GPI G6 M9 GPImisfoldII (PAS_chr4_0153_ERAD5A)
   H2O + PAS_chr4_0153_GPI_G6_M9_misf_G3 → 6-O-2-O-alpha-D-mannosyl-(1-2)-{alpha-D-mannosyl-2-O-((2-aminoethyl)phosphoryl)-(1-2)-alpha-D-mannosyl-(1-6)-2-O-((2-aminoethyl)phosphoryl)-alpha-D-mannosyl-(1-4)-alpha-D-glucosaminyl}-O-inositol-P-ceramide C (C26) + PAS_chr4_0153_GPI_G6_M9_misf_G4  (endoplasmic reticulum)

2329. PAS_chr4_0610_GPI_GPI transfer using sugar and lipid dispatched from misfolded GPI protein_GPIR_complex (PAS_chr4_0610_GPIRIB_sec_GPIR_complex)
   6-O-2-O-alpha-D-mannosyl-(1-2)-{alpha-D-mannosyl-2-O-((2-aminoethyl)phosphoryl)-(1-2)-alpha-D-mannosyl-(1-6)-2-O-((2-aminoethyl)phosphoryl)-alpha-D-mannosyl-(1-4)-alpha-D-glucosaminyl}-O-inositol-P-ceramide C (C26) + PAS_chr4_0610 → H2O + PAS_chr4_0610_GPI_G6  (endoplasmic reticulum)

2330. PAS chr4 0610 GPI G6 ERAD misfold sec Kar2p complex (PAS_chr4_0610_misfold_ERAD_sec_Kar2p_complex)
   8 ATP + 8 H2O + PAS_chr4_0610_GPI_G6 → 8 ADP + 8 Phosphate + 8 H+ + PAS_chr4_0610_GPI_G6_misf  (endoplasmic reticulum)

2331. PAS chr4 0610 GPI G6 ERAD2B (PAS_chr4_0610_ERAD2B)
   PAS_chr4_0610_GPI_G6_misf → PAS_chr4_0610_GPI_G6_misf_G1  (endoplasmic reticulum)

2332. PAS_chr4_0610_GPI_G6_ER no real function3 (PAS_chr4_0610_ERAD3B)
   PAS_chr4_0610_GPI_G6_misf_G1 → PAS_chr4_0610_GPI_G6_misf_G2  (endoplasmic reticulum)

2333. PAS_chr4_0610_GPI_G6_ER no real function4 (PAS_chr4_0610_ERAD4B)
   PAS_chr4_0610_GPI_G6_misf_G2 → PAS_chr4_0610_GPI_G6_misf_G3  (endoplasmic reticulum)

2334. PAS chr4 0610 GPI G6 GPImisfoldII (PAS_chr4_0610_ERAD5A)
   H2O + PAS_chr4_0610_GPI_G6_misf_G3 → 6-O-2-O-alpha-D-mannosyl-(1-2)-{alpha-D-mannosyl-2-O-((2-aminoethyl)phosphoryl)-(1-2)-alpha-D-mannosyl-(1-6)-2-O-((2-aminoethyl)phosphoryl)-alpha-D-mannosyl-(1-4)-alpha-D-glucosaminyl}-O-inositol-P-ceramide C (C26) + PAS_chr4_0610_GPI_G6_misf_G4  (endoplasmic reticulum)

2335. PAS_chr4_0953_GPI_GPI transfer using sugar and lipid dispatched from misfolded GPI protein_GPIR_complex (PAS_chr4_0953_GPIRIB_sec_GPIR_complex)
   6-O-2-O-alpha-D-mannosyl-(1-2)-{alpha-D-mannosyl-2-O-((2-aminoethyl)phosphoryl)-(1-2)-alpha-D-mannosyl-(1-6)-2-O-((2-aminoethyl)phosphoryl)-alpha-D-mannosyl-(1-4)-alpha-D-glucosaminyl}-O-inositol-P-ceramide C (C26) + PAS_chr4_0953 → H2O + PAS_chr4_0953_GPI_G6  (endoplasmic reticulum)

2336. PAS chr4 0953 GPI G6 ERAD misfold sec Kar2p complex (PAS_chr4_0953_misfold_ERAD_sec_Kar2p_complex)
   3 ATP + 3 H2O + PAS_chr4_0953_GPI_G6 → 3 ADP + 3 Phosphate + 3 H+ + PAS_chr4_0953_GPI_G6_misf  (endoplasmic reticulum)

2337. PAS chr4 0953 GPI G6 ERAD2B (PAS_chr4_0953_ERAD2B)
   PAS_chr4_0953_GPI_G6_misf → PAS_chr4_0953_GPI_G6_misf_G1  (endoplasmic reticulum)

2338. PAS_chr4_0953_GPI_G6_ER no real function3 (PAS_chr4_0953_ERAD3B)
   PAS_chr4_0953_GPI_G6_misf_G1 → PAS_chr4_0953_GPI_G6_misf_G2  (endoplasmic reticulum)

2339. PAS_chr4_0953_GPI_G6_ER no real function4 (PAS_chr4_0953_ERAD4B)
   PAS_chr4_0953_GPI_G6_misf_G2 → PAS_chr4_0953_GPI_G6_misf_G3  (endoplasmic reticulum)

2340. PAS chr4 0953 GPI G6 GPImisfoldII (PAS_chr4_0953_ERAD5A)
   H2O + PAS_chr4_0953_GPI_G6_misf_G3 → 6-O-2-O-alpha-D-mannosyl-(1-2)-{alpha-D-mannosyl-2-O-((2-aminoethyl)phosphoryl)-(1-2)-alpha-D-mannosyl-(1-6)-2-O-((2-aminoethyl)phosphoryl)-alpha-D-mannosyl-(1-4)-alpha-D-glucosaminyl}-O-inositol-P-ceramide C (C26) + PAS_chr4_0953_GPI_G6_misf_G4  (endoplasmic reticulum)

2341. PAS_chr1-1_0437_GPI_GPI transfer using sugar and lipid dispatched from misfolded GPI protein_GPIR_complex (PAS_chr1-1_0437_GPIRIB_sec_GPIR_complex)
   6-O-2-O-alpha-D-mannosyl-(1-2)-{alpha-D-mannosyl-2-O-((2-aminoethyl)phosphoryl)-(1-2)-alpha-D-mannosyl-(1-6)-2-O-((2-aminoethyl)phosphoryl)-alpha-D-mannosyl-(1-4)-alpha-D-glucosaminyl}-O-inositol-P-ceramide C (C26) + PAS_chr1-1_0437 → H2O + PAS_chr1-1_0437_GPI_G6  (endoplasmic reticulum)

2342. PAS chr1-1 0437 GPI G6 ERAD misfold sec Kar2p complex (PAS_chr1-1_0437_misfold_ERAD_sec_Kar2p_complex)
   6 ATP + 6 H2O + PAS_chr1-1_0437_GPI_G6 → 6 ADP + 6 Phosphate + 6 H+ + PAS_chr1-1_0437_GPI_G6_misf  (endoplasmic reticulum)

2343. PAS chr1-1 0437 GPI G6 ERAD2B (PAS_chr1-1_0437_ERAD2B)
   PAS_chr1-1_0437_GPI_G6_misf → PAS_chr1-1_0437_GPI_G6_misf_G1  (endoplasmic reticulum)

2344. PAS_chr1-1_0437_GPI_G6_ER no real function3 (PAS_chr1-1_0437_ERAD3B)
   PAS_chr1-1_0437_GPI_G6_misf_G1 → PAS_chr1-1_0437_GPI_G6_misf_G2  (endoplasmic reticulum)

2345. PAS_chr1-1_0437_GPI_G6_ER no real function4 (PAS_chr1-1_0437_ERAD4B)
   PAS_chr1-1_0437_GPI_G6_misf_G2 → PAS_chr1-1_0437_GPI_G6_misf_G3  (endoplasmic reticulum)

2346. PAS chr1-1 0437 GPI G6 GPImisfoldII (PAS_chr1-1_0437_ERAD5A)
   H2O + PAS_chr1-1_0437_GPI_G6_misf_G3 → 6-O-2-O-alpha-D-mannosyl-(1-2)-{alpha-D-mannosyl-2-O-((2-aminoethyl)phosphoryl)-(1-2)-alpha-D-mannosyl-(1-6)-2-O-((2-aminoethyl)phosphoryl)-alpha-D-mannosyl-(1-4)-alpha-D-glucosaminyl}-O-inositol-P-ceramide C (C26) + PAS_chr1-1_0437_GPI_G6_misf_G4  (endoplasmic reticulum)

2347. PAS_chr1-3_0161_GPI_GPI transfer using sugar and lipid dispatched from misfolded GPI protein_GPIR_complex (PAS_chr1-3_0161_GPIRIB_sec_GPIR_complex)
   6-O-2-O-alpha-D-mannosyl-(1-2)-{alpha-D-mannosyl-2-O-((2-aminoethyl)phosphoryl)-(1-2)-alpha-D-mannosyl-(1-6)-2-O-((2-aminoethyl)phosphoryl)-alpha-D-mannosyl-(1-4)-alpha-D-glucosaminyl}-O-inositol-P-ceramide C (C26) + PAS_chr1-3_0161 → H2O + PAS_chr1-3_0161_GPI_G6  (endoplasmic reticulum)

2348. PAS_chr1-3_0161_GPI_G6_ERNG_NG_OSTC_complex ER N-glycosylation (PAS_chr1-3_0161_ERNG_NG_sec_OSTC_complex)
   (Glc)3(GlcNAc)2(Man)9(PP-Dol)1 + PAS_chr1-3_0161_GPI_G6 → Dolichyl phosphate + PAS_chr1-3_0161_GPI_G6_G3M9  (endoplasmic reticulum)

2349. PAS_chr1-3_0161_GPI_G6_ERNG_FLI_NG_Cwh41p_complex ER Glycan trimming I (PAS_chr1-3_0161_ERNG_FLI_NG_sec_Cwh41p_complex)
   H2O + PAS_chr1-3_0161_GPI_G6_G3M9 → D-Glucose + PAS_chr1-3_0161_GPI_G6_G2M9  (endoplasmic reticulum)

2350. PAS_chr1-3_0161_GPI_G6_ERNG_FLII_NG_Rot2p_complex ER Glycan trimming II (PAS_chr1-3_0161_ERNG_FLII_NG_sec_Rot2p_complex)
   H2O + PAS_chr1-3_0161_GPI_G6_G2M9 → D-Glucose + PAS_chr1-3_0161_GPI_G6_G1M9  (endoplasmic reticulum)

2351. PAS_chr1-3_0161_GPI_G6_ERNG_FLIII_NG_Rot2p_complex ER Glycan trimming III (PAS_chr1-3_0161_ERNG_FLIII_NG_sec_Rot2p_complex)
   H2O + PAS_chr1-3_0161_GPI_G6_G1M9 → D-Glucose + PAS_chr1-3_0161_GPI_G6_M9  (endoplasmic reticulum)

2352. PAS_chr1-3_0161_GPI_G6_ERNG_FLIV_NG_Mns1p_complex ER demanosylation I (PAS_chr1-3_0161_ERNG_FLIV_NG_sec_Mns1p_complex)
   H2O + PAS_chr1-3_0161_GPI_G6_M9 → D-Mannose + PAS_chr1-3_0161_GPI_G6_M8  (endoplasmic reticulum)

2353. PAS_chr1-3_0161_GPI_G6_M8_COPII_GPI_ERGL1C_sec_Sec12p_Sar1p_Sec23p_Sec24p_Emp24p_Erp1p_Erp2p_Erv25p_Bos1p_Bet1p_complex Pre budding complex forming for GPI-anchored proteins (PAS_chr1-3_0161_COPII_GPI_ERGL1C_sec_Sec12p_Sar1p_Sec23p_Sec24p_Emp24p_Erp1p_Erp2p_Erv25p_Bos1p_Bet1p_complex)
   H2O + GTP + PAS_chr1-3_0161_GPI_G6_M8 → Phosphate + H+ + GDP + PAS_chr1-3_0161_GPI_G6_M8_GPI_G1_COP  (endoplasmic reticulum)

2354. PAS_chr1-3_0161_GPI_G6_M8_COPII_GPI_ERGL1C_sec_Sec12p_Sar1p_Shl23p_Lst1p_Emp24p_Erp1p_Erp2p_Erv25p_Bos1p_Bet1p_complex Pre budding complex forming for GPI-anchored proteins (PAS_chr1-3_0161_COPII_GPI_ERGL1C_sec_Sec12p_Sar1p_Shl23p_Lst1p_Emp24p_Erp1p_Erp2p_Erv25p_Bos1p_Bet1p_complex)
   H2O + GTP + PAS_chr1-3_0161_GPI_G6_M8 → Phosphate + H+ + GDP + PAS_chr1-3_0161_GPI_G6_M8_GPI_G1_COP  (endoplasmic reticulum)

2355. PAS chr1-3 0161 GPI G6 M9 ERAD misfold sec Kar2p complex (PAS_chr1-3_0161_misfold_ERAD_sec_Kar2p_complex)
   3 ATP + 3 H2O + PAS_chr1-3_0161_GPI_G6_M9 → 3 ADP + 3 Phosphate + 3 H+ + PAS_chr1-3_0161_GPI_G6_M9_misf  (endoplasmic reticulum)

2356. PAS chr1-3 0161 GPI G6 M9 ERAD2B (PAS_chr1-3_0161_ERAD2B)
   PAS_chr1-3_0161_GPI_G6_M9_misf → PAS_chr1-3_0161_GPI_G6_M9_misf_G1  (endoplasmic reticulum)

2357. PAS_chr1-3_0161_GPI_G6_M9_ER demanosylation_s_ERAD3A_sec_Mns1p_complex (PAS_chr1-3_0161_ERAD3A_sec_Mns1p_complex)
   H2O + PAS_chr1-3_0161_GPI_G6_M9_misf_G1 → D-Mannose + PAS_chr1-3_0161_GPI_G6_M9_misf_G2  (endoplasmic reticulum)

2358. PAS_chr1-3_0161_GPI_G6_M9_ERNG_FL_NG_Htm1p_Pdi1P complex ER demanosylation (PAS_chr1-3_0161_ERAD4A_sec_Mnl1p_Pdi1p_complex)
   H2O + PAS_chr1-3_0161_GPI_G6_M9_misf_G2 → D-Mannose + PAS_chr1-3_0161_GPI_G6_M9_misf_G3  (endoplasmic reticulum)

2359. PAS chr1-3 0161 GPI G6 M9 GPImisfoldII (PAS_chr1-3_0161_ERAD5A)
   H2O + PAS_chr1-3_0161_GPI_G6_M9_misf_G3 → 6-O-2-O-alpha-D-mannosyl-(1-2)-{alpha-D-mannosyl-2-O-((2-aminoethyl)phosphoryl)-(1-2)-alpha-D-mannosyl-(1-6)-2-O-((2-aminoethyl)phosphoryl)-alpha-D-mannosyl-(1-4)-alpha-D-glucosaminyl}-O-inositol-P-ceramide C (C26) + PAS_chr1-3_0161_GPI_G6_M9_misf_G4  (endoplasmic reticulum)

2360. PAS_chr1-3_0209_GPI_GPI transfer using sugar and lipid dispatched from misfolded GPI protein_GPIR_complex (PAS_chr1-3_0209_GPIRIB_sec_GPIR_complex)
   6-O-2-O-alpha-D-mannosyl-(1-2)-{alpha-D-mannosyl-2-O-((2-aminoethyl)phosphoryl)-(1-2)-alpha-D-mannosyl-(1-6)-2-O-((2-aminoethyl)phosphoryl)-alpha-D-mannosyl-(1-4)-alpha-D-glucosaminyl}-O-inositol-P-ceramide C (C26) + PAS_chr1-3_0209 → H2O + PAS_chr1-3_0209_GPI_G6  (endoplasmic reticulum)

2361. PAS chr1-3 0209 GPI G6 ERAD misfold sec Kar2p complex (PAS_chr1-3_0209_misfold_ERAD_sec_Kar2p_complex)
   7 ATP + 7 H2O + PAS_chr1-3_0209_GPI_G6 → 7 ADP + 7 Phosphate + 7 H+ + PAS_chr1-3_0209_GPI_G6_misf  (endoplasmic reticulum)

2362. PAS chr1-3 0209 GPI G6 ERAD2B (PAS_chr1-3_0209_ERAD2B)
   PAS_chr1-3_0209_GPI_G6_misf → PAS_chr1-3_0209_GPI_G6_misf_G1  (endoplasmic reticulum)

2363. PAS_chr1-3_0209_GPI_G6_ER no real function3 (PAS_chr1-3_0209_ERAD3B)
   PAS_chr1-3_0209_GPI_G6_misf_G1 → PAS_chr1-3_0209_GPI_G6_misf_G2  (endoplasmic reticulum)

2364. PAS_chr1-3_0209_GPI_G6_ER no real function4 (PAS_chr1-3_0209_ERAD4B)
   PAS_chr1-3_0209_GPI_G6_misf_G2 → PAS_chr1-3_0209_GPI_G6_misf_G3  (endoplasmic reticulum)

2365. PAS chr1-3 0209 GPI G6 GPImisfoldII (PAS_chr1-3_0209_ERAD5A)
   H2O + PAS_chr1-3_0209_GPI_G6_misf_G3 → 6-O-2-O-alpha-D-mannosyl-(1-2)-{alpha-D-mannosyl-2-O-((2-aminoethyl)phosphoryl)-(1-2)-alpha-D-mannosyl-(1-6)-2-O-((2-aminoethyl)phosphoryl)-alpha-D-mannosyl-(1-4)-alpha-D-glucosaminyl}-O-inositol-P-ceramide C (C26) + PAS_chr1-3_0209_GPI_G6_misf_G4  (endoplasmic reticulum)

2366. PAS_chr2-2_0350_GPI_GPI transfer using sugar and lipid dispatched from misfolded GPI protein_GPIR_complex (PAS_chr2-2_0350_GPIRIB_sec_GPIR_complex)
   6-O-2-O-alpha-D-mannosyl-(1-2)-{alpha-D-mannosyl-2-O-((2-aminoethyl)phosphoryl)-(1-2)-alpha-D-mannosyl-(1-6)-2-O-((2-aminoethyl)phosphoryl)-alpha-D-mannosyl-(1-4)-alpha-D-glucosaminyl}-O-inositol-P-ceramide C (C26) + PAS_chr2-2_0350 → H2O + PAS_chr2-2_0350_GPI_G6  (endoplasmic reticulum)

2367. PAS_chr2-2_0350_GPI_G6_OG_EROG_Pmt2p_Pmt5p_Pmt1p_Pmt6p_Pmt4p_complex ER O-glycosylation (PAS_chr2-2_0350_OG_EROG_sec_Pmt2p_Pmt5p_Pmt1p_Pmt6p_Pmt4p_complex)
   Dolichyl phosphate D-mannose + PAS_chr2-2_0350_GPI_G6 → Dolichyl phosphate + PAS_chr2-2_0350_GPI_G6_OG_M1  (endoplasmic reticulum)

2368. PAS chr2-2 0350 GPI G6 OG M1 ERAD misfold sec Kar2p complex (PAS_chr2-2_0350_misfold_ERAD_sec_Kar2p_complex)
   7 ATP + 7 H2O + PAS_chr2-2_0350_GPI_G6_OG_M1 → 7 ADP + 7 Phosphate + 7 H+ + PAS_chr2-2_0350_GPI_G6_OG_M1_misf  (endoplasmic reticulum)

2369. PAS chr2-2 0350 GPI G6 OG M1 ERAD2B (PAS_chr2-2_0350_ERAD2B)
   PAS_chr2-2_0350_GPI_G6_OG_M1_misf → PAS_chr2-2_0350_GPI_G6_OG_M1_misf_G1  (endoplasmic reticulum)

2370. PAS_chr2-2_0350_GPI_G6_OG_M1_ER no real function3 (PAS_chr2-2_0350_ERAD3B)
   PAS_chr2-2_0350_GPI_G6_OG_M1_misf_G1 → PAS_chr2-2_0350_GPI_G6_OG_M1_misf_G2  (endoplasmic reticulum)

2371. PAS_chr2-2_0350_GPI_G6_OG_M1_ER no real function4 (PAS_chr2-2_0350_ERAD4B)
   PAS_chr2-2_0350_GPI_G6_OG_M1_misf_G2 → PAS_chr2-2_0350_GPI_G6_OG_M1_misf_G3  (endoplasmic reticulum)

2372. PAS chr2-2 0350 GPI G6 OG M1 GPImisfoldII (PAS_chr2-2_0350_ERAD5A)
   H2O + PAS_chr2-2_0350_GPI_G6_OG_M1_misf_G3 → 6-O-2-O-alpha-D-mannosyl-(1-2)-{alpha-D-mannosyl-2-O-((2-aminoethyl)phosphoryl)-(1-2)-alpha-D-mannosyl-(1-6)-2-O-((2-aminoethyl)phosphoryl)-alpha-D-mannosyl-(1-4)-alpha-D-glucosaminyl}-O-inositol-P-ceramide C (C26) + PAS_chr2-2_0350_GPI_G6_OG_M1_misf_G4  (endoplasmic reticulum)

2373. PAS_chr4_0261_GPI_GPI transfer using sugar and lipid dispatched from misfolded GPI protein_GPIR_complex (PAS_chr4_0261_GPIRIB_sec_GPIR_complex)
   6-O-2-O-alpha-D-mannosyl-(1-2)-{alpha-D-mannosyl-2-O-((2-aminoethyl)phosphoryl)-(1-2)-alpha-D-mannosyl-(1-6)-2-O-((2-aminoethyl)phosphoryl)-alpha-D-mannosyl-(1-4)-alpha-D-glucosaminyl}-O-inositol-P-ceramide C (C26) + PAS_chr4_0261 → H2O + PAS_chr4_0261_GPI_G6  (endoplasmic reticulum)

2374. PAS_chr4_0261_GPI_G6_ERNG_NG_OSTC_complex ER N-glycosylation (PAS_chr4_0261_ERNG_NG_sec_OSTC_complex)
   (Glc)3(GlcNAc)2(Man)9(PP-Dol)1 + PAS_chr4_0261_GPI_G6 → Dolichyl phosphate + PAS_chr4_0261_GPI_G6_G3M9  (endoplasmic reticulum)

2375. PAS_chr4_0261_GPI_G6_ERNG_FLI_NG_Cwh41p_complex ER Glycan trimming I (PAS_chr4_0261_ERNG_FLI_NG_sec_Cwh41p_complex)
   H2O + PAS_chr4_0261_GPI_G6_G3M9 → D-Glucose + PAS_chr4_0261_GPI_G6_G2M9  (endoplasmic reticulum)

2376. PAS_chr4_0261_GPI_G6_ERNG_FLII_NG_Rot2p_complex ER Glycan trimming II (PAS_chr4_0261_ERNG_FLII_NG_sec_Rot2p_complex)
   H2O + PAS_chr4_0261_GPI_G6_G2M9 → D-Glucose + PAS_chr4_0261_GPI_G6_G1M9  (endoplasmic reticulum)

2377. PAS_chr4_0261_GPI_G6_ERNG_FLIII_NG_Rot2p_complex ER Glycan trimming III (PAS_chr4_0261_ERNG_FLIII_NG_sec_Rot2p_complex)
   H2O + PAS_chr4_0261_GPI_G6_G1M9 → D-Glucose + PAS_chr4_0261_GPI_G6_M9  (endoplasmic reticulum)

2378. PAS_chr4_0261_GPI_G6_ERNG_FLIV_NG_Mns1p_complex ER demanosylation I (PAS_chr4_0261_ERNG_FLIV_NG_sec_Mns1p_complex)
   H2O + PAS_chr4_0261_GPI_G6_M9 → D-Mannose + PAS_chr4_0261_GPI_G6_M8  (endoplasmic reticulum)

2379. PAS_chr4_0261_GPI_G6_M8_COPII_GPI_ERGL1C_sec_Sec12p_Sar1p_Sec23p_Sec24p_Emp24p_Erp1p_Erp2p_Erv25p_Bos1p_Bet1p_complex Pre budding complex forming for GPI-anchored proteins (PAS_chr4_0261_COPII_GPI_ERGL1C_sec_Sec12p_Sar1p_Sec23p_Sec24p_Emp24p_Erp1p_Erp2p_Erv25p_Bos1p_Bet1p_complex)
   H2O + GTP + PAS_chr4_0261_GPI_G6_M8 → Phosphate + H+ + GDP + PAS_chr4_0261_GPI_G6_M8_GPI_G1_COP  (endoplasmic reticulum)

2380. PAS_chr4_0261_GPI_G6_M8_COPII_GPI_ERGL1C_sec_Sec12p_Sar1p_Shl23p_Lst1p_Emp24p_Erp1p_Erp2p_Erv25p_Bos1p_Bet1p_complex Pre budding complex forming for GPI-anchored proteins (PAS_chr4_0261_COPII_GPI_ERGL1C_sec_Sec12p_Sar1p_Shl23p_Lst1p_Emp24p_Erp1p_Erp2p_Erv25p_Bos1p_Bet1p_complex)
   H2O + GTP + PAS_chr4_0261_GPI_G6_M8 → Phosphate + H+ + GDP + PAS_chr4_0261_GPI_G6_M8_GPI_G1_COP  (endoplasmic reticulum)

2381. PAS chr4 0261 GPI G6 M9 ERAD misfold sec Kar2p complex (PAS_chr4_0261_misfold_ERAD_sec_Kar2p_complex)
   10 ATP + 10 H2O + PAS_chr4_0261_GPI_G6_M9 → 10 ADP + 10 Phosphate + 10 H+ + PAS_chr4_0261_GPI_G6_M9_misf  (endoplasmic reticulum)

2382. PAS chr4 0261 GPI G6 M9 ERAD2B (PAS_chr4_0261_ERAD2B)
   PAS_chr4_0261_GPI_G6_M9_misf → PAS_chr4_0261_GPI_G6_M9_misf_G1  (endoplasmic reticulum)

2383. PAS_chr4_0261_GPI_G6_M9_ER demanosylation_s_ERAD3A_sec_Mns1p_complex (PAS_chr4_0261_ERAD3A_sec_Mns1p_complex)
   H2O + PAS_chr4_0261_GPI_G6_M9_misf_G1 → D-Mannose + PAS_chr4_0261_GPI_G6_M9_misf_G2  (endoplasmic reticulum)

2384. PAS_chr4_0261_GPI_G6_M9_ERNG_FL_NG_Htm1p_Pdi1P complex ER demanosylation (PAS_chr4_0261_ERAD4A_sec_Mnl1p_Pdi1p_complex)
   H2O + PAS_chr4_0261_GPI_G6_M9_misf_G2 → D-Mannose + PAS_chr4_0261_GPI_G6_M9_misf_G3  (endoplasmic reticulum)

2385. PAS chr4 0261 GPI G6 M9 GPImisfoldII (PAS_chr4_0261_ERAD5A)
   H2O + PAS_chr4_0261_GPI_G6_M9_misf_G3 → 6-O-2-O-alpha-D-mannosyl-(1-2)-{alpha-D-mannosyl-2-O-((2-aminoethyl)phosphoryl)-(1-2)-alpha-D-mannosyl-(1-6)-2-O-((2-aminoethyl)phosphoryl)-alpha-D-mannosyl-(1-4)-alpha-D-glucosaminyl}-O-inositol-P-ceramide C (C26) + PAS_chr4_0261_GPI_G6_M9_misf_G4  (endoplasmic reticulum)

2386. dummyER_DSB_GPI_GPI transfer using sugar and lipid dispatched from misfolded GPI protein_GPIR_complex (dummyER_GPIRIB_sec_GPIR_complex)
   0.00866663 6-O-2-O-alpha-D-mannosyl-(1-2)-{alpha-D-mannosyl-2-O-((2-aminoethyl)phosphoryl)-(1-2)-alpha-D-mannosyl-(1-6)-2-O-((2-aminoethyl)phosphoryl)-alpha-D-mannosyl-(1-4)-alpha-D-glucosaminyl}-O-inositol-P-ceramide C (C26) + dummyER_DSB → 0.00866663 H2O + dummyER_DSB_GPI_G6  (endoplasmic reticulum)

2387. dummyER_DSB_GPI_G6_OG_EROG_Pmt2p_Pmt5p_Pmt1p_Pmt6p_Pmt4p_complex ER O-glycosylation (dummyER_OG_EROG_sec_Pmt2p_Pmt5p_Pmt1p_Pmt6p_Pmt4p_complex)
   0.0544877 Dolichyl phosphate D-mannose + dummyER_DSB_GPI_G6 → 0.0544877 Dolichyl phosphate + dummyER_DSB_GPI_G6_OG_M1  (endoplasmic reticulum)

2388. dolichyl-phosphate phosphohydrolase (DOLPHer)
   H2O + Dolichyl phosphate → Phosphate + Dolichol  (endoplasmic reticulum)

2389. Phosphatidylinositol glycan (H6MTer_no_2_rvs)
   Dolichyl phosphate + H+ + G00140 → Dolichyl phosphate D-mannose + G00149  (endoplasmic reticulum)
   Genes: PAS_chr3_0882

2390. Dolichyl-phosphate-mannose--protein mannosyltransferase, endoplasmic reticular (dolpmmer_no_1_fwd)
   Dolichyl phosphate D-mannose → Dolichyl phosphate + H+ + Mannan  (endoplasmic reticulum)
   Genes: PAS_chr2-1_0212

2391. Phosphatidylinositol glycan (H6MTer_no_3_rvs)
   Dolichyl phosphate + H+ + G00140 → Dolichyl phosphate D-mannose + G00149  (endoplasmic reticulum)
   Genes: PAS_chr3_0620

2392. Dolichyl-phosphate-mannose--protein mannosyltransferase, endoplasmic reticular (dolpmmer_no_2_fwd)
   Dolichyl phosphate D-mannose → Dolichyl phosphate + H+ + Mannan  (endoplasmic reticulum)
   Genes: PAS_chr4_0777

2393. Phosphatidylinositol glycan (H6MTer_no_4_rvs)
   Dolichyl phosphate + H+ + G00140 → Dolichyl phosphate D-mannose + G00149  (endoplasmic reticulum)
   Genes: PAS_chr3_0999

2394. Dolichyl-phosphate-mannose--protein mannosyltransferase, endoplasmic reticular (dolpmmer_no_3_fwd)
   Dolichyl phosphate D-mannose → Dolichyl phosphate + H+ + Mannan  (endoplasmic reticulum)
   Genes: PAS_chr2-1_0256

2395. Phosphatidylinositol glycan (H6MTer_no_5_rvs)
   Dolichyl phosphate + H+ + G00140 → Dolichyl phosphate D-mannose + G00149  (endoplasmic reticulum)
   Genes: PAS_chr3_0386

2396. Phosphatidylinositol glycan (BMTer_no_1_fwd)
   Dolichyl phosphate D-mannose + G00148 → Dolichyl phosphate + G00149  (endoplasmic reticulum)
   Genes: PAS_chr3_0929

2397. Phosphatidylinositol glycan (H6MTer_no_6_rvs)
   Dolichyl phosphate + H+ + G00140 → Dolichyl phosphate D-mannose + G00149  (endoplasmic reticulum)
   Genes: PAS_chr2-2_0036

2398. Phosphatidylinositol glycan (BMTer_no_2_fwd)
   Dolichyl phosphate D-mannose + G00148 → Dolichyl phosphate + G00149  (endoplasmic reticulum)
   Genes: PAS_chr3_0882

2399. Phosphatidylinositol glycan (H6MTer_no_7_rvs)
   Dolichyl phosphate + H+ + G00140 → Dolichyl phosphate D-mannose + G00149  (endoplasmic reticulum)
   Genes: PAS_chr2-2_0125

2400. Phosphatidylinositol glycan (BMTer_no_3_fwd)
   Dolichyl phosphate D-mannose + G00148 → Dolichyl phosphate + G00149  (endoplasmic reticulum)
   Genes: PAS_chr3_0620

2401. Phosphatidylinositol glycan (H6MTer_no_8_rvs)
   Dolichyl phosphate + H+ + G00140 → Dolichyl phosphate D-mannose + G00149  (endoplasmic reticulum)
   Genes: PAS_chr2-2_0039

2402. Phosphatidylinositol glycan (BMTer_no_4_fwd)
   Dolichyl phosphate D-mannose + G00148 → Dolichyl phosphate + G00149  (endoplasmic reticulum)
   Genes: PAS_chr3_0999

2403. Phosphatidylinositol glycan (H6MTer_no_9_rvs)
   Dolichyl phosphate + H+ + G00140 → Dolichyl phosphate D-mannose + G00149  (endoplasmic reticulum)
   Genes: PAS_chr4_0471

2404. Phosphatidylinositol glycan (BMTer_no_5_fwd)
   Dolichyl phosphate D-mannose + G00148 → Dolichyl phosphate + G00149  (endoplasmic reticulum)
   Genes: PAS_chr3_0386

2405. Phosphatidylinositol glycan (H6MTer_no_10_rvs)
   Dolichyl phosphate + H+ + G00140 → Dolichyl phosphate D-mannose + G00149  (endoplasmic reticulum)
   Genes: PAS_chr4_0451

2406. Phosphatidylinositol glycan (BMTer_no_6_fwd)
   Dolichyl phosphate D-mannose + G00148 → Dolichyl phosphate + G00149  (endoplasmic reticulum)
   Genes: PAS_chr2-2_0036

2407. Phosphatidylinositol glycan (H6MTer_no_11_rvs)
   Dolichyl phosphate + H+ + G00140 → Dolichyl phosphate D-mannose + G00149  (endoplasmic reticulum)
   Genes: PAS_chr2-1_0549

2408. Phosphatidylinositol glycan (BMTer_no_7_fwd)
   Dolichyl phosphate D-mannose + G00148 → Dolichyl phosphate + G00149  (endoplasmic reticulum)
   Genes: PAS_chr2-2_0125

2409. Phosphatidylinositol glycan (H6MTer_no_12_rvs)
   Dolichyl phosphate + H+ + G00140 → Dolichyl phosphate D-mannose + G00149  (endoplasmic reticulum)
   Genes: PAS_chr4_0450

2410. Phosphatidylinositol glycan (BMTer_no_8_fwd)
   Dolichyl phosphate D-mannose + G00148 → Dolichyl phosphate + G00149  (endoplasmic reticulum)
   Genes: PAS_chr2-2_0039

2411. Phosphatidylinositol glycan (H6MTer_no_13_rvs)
   Dolichyl phosphate + H+ + G00140 → Dolichyl phosphate D-mannose + G00149  (endoplasmic reticulum)
   Genes: PAS_chr1-4_0696

2412. Phosphatidylinositol glycan (BMTer_no_9_fwd)
   Dolichyl phosphate D-mannose + G00148 → Dolichyl phosphate + G00149  (endoplasmic reticulum)
   Genes: PAS_chr4_0471

2413. Phosphatidylinositol glycan (H6MTer_no_14_rvs)
   Dolichyl phosphate + H+ + G00140 → Dolichyl phosphate D-mannose + G00149  (endoplasmic reticulum)
   Genes: PAS_chr1-4_0475

2414. Phosphatidylinositol glycan (BMTer_no_10_fwd)
   Dolichyl phosphate D-mannose + G00148 → Dolichyl phosphate + G00149  (endoplasmic reticulum)
   Genes: PAS_chr4_0451

2415. Phosphatidylinositol glycan (H6MTer_no_15_rvs)
   Dolichyl phosphate + H+ + G00140 → Dolichyl phosphate D-mannose + G00149  (endoplasmic reticulum)
   Genes: PAS_chr1-4_0417

2416. Phosphatidylinositol glycan (BMTer_no_11_fwd)
   Dolichyl phosphate D-mannose + G00148 → Dolichyl phosphate + G00149  (endoplasmic reticulum)
   Genes: PAS_chr2-1_0549

2417. dolichyl-phosphate-mannose-protein mannosyltransferase (OGLYCOS_no_1_rvs)
   Dolichyl phosphate + H+ + (Man)1 (Ser/Thr)1 → Dolichyl phosphate D-mannose  (endoplasmic reticulum)
   Genes: PAS_chr2-1_0256

2418. Phosphatidylinositol glycan (BMTer_no_12_fwd)
   Dolichyl phosphate D-mannose + G00148 → Dolichyl phosphate + G00149  (endoplasmic reticulum)
   Genes: PAS_chr4_0450

2419. dolichyl-phosphate-mannose-protein mannosyltransferase (OGLYCOS_no_2_rvs)
   Dolichyl phosphate + H+ + (Man)1 (Ser/Thr)1 → Dolichyl phosphate D-mannose  (endoplasmic reticulum)
   Genes: PAS_chr2-1_0212

2420. Phosphatidylinositol glycan (BMTer_no_13_fwd)
   Dolichyl phosphate D-mannose + G00148 → Dolichyl phosphate + G00149  (endoplasmic reticulum)
   Genes: PAS_chr1-4_0696

2421. dolichyl-phosphate-mannose-protein mannosyltransferase (OGLYCOS_no_3_rvs)
   Dolichyl phosphate + H+ + (Man)1 (Ser/Thr)1 → Dolichyl phosphate D-mannose  (endoplasmic reticulum)
   Genes: PAS_chr4_0777

2422. Phosphatidylinositol glycan (BMTer_no_14_fwd)
   Dolichyl phosphate D-mannose + G00148 → Dolichyl phosphate + G00149  (endoplasmic reticulum)
   Genes: PAS_chr1-4_0475

2423. dolichyl-phosphate-mannose-protein mannosyltransferase (OGLYCOS_no_4_rvs)
   Dolichyl phosphate + H+ + (Man)1 (Ser/Thr)1 → Dolichyl phosphate D-mannose  (endoplasmic reticulum)
   Genes: PAS_chr1-1_0286

2424. Phosphatidylinositol glycan (BMTer_no_15_fwd)
   Dolichyl phosphate D-mannose + G00148 → Dolichyl phosphate + G00149  (endoplasmic reticulum)
   Genes: PAS_chr1-4_0417

2425. H6 phosphoethanolaminyl transferase, endoplasmic reticulum (H6ET3er_no_1_fwd)
   phosphatidylethanolamine, yeast-specific + G00149 → 1,2-Diacylglycerol, yeast-specific + G13044  (endoplasmic reticulum)
   Genes: PAS_chr1-4_0381

2426. H6 phosphoethanolaminyl transferase, endoplasmic reticulum (H6ET3er_no_2_fwd)
   phosphatidylethanolamine, yeast-specific + G00149 → 1,2-Diacylglycerol, yeast-specific + G13044  (endoplasmic reticulum)
   Genes: PAS_chr4_0652

2427. Phosphatidylinositol glycan (H6MTer_no_1_fwd)
   Dolichyl phosphate D-mannose + G00149 → Dolichyl phosphate + H+ + G00140  (endoplasmic reticulum)
   Genes: PAS_chr3_0929

2428. M4C phosphoethanolaminyl transferase, endoplasmic reticulum (M4CET3er_no_1_fwd)
   phosphatidylethanolamine, yeast-specific + G00140 → 1,2-Diacylglycerol, yeast-specific + (GlcN)1 (Ino(acyl)-P)1 (Man)4 (EtN)2 (P)2  (endoplasmic reticulum)
   Genes: PAS_chr1-4_0381

2429. Phosphatidylinositol glycan (H6MTer_no_2_fwd)
   Dolichyl phosphate D-mannose + G00149 → Dolichyl phosphate + H+ + G00140  (endoplasmic reticulum)
   Genes: PAS_chr3_0882

2430. Phosphatidylinositol glycan (H6MTer_no_3_fwd)
   Dolichyl phosphate D-mannose + G00149 → Dolichyl phosphate + H+ + G00140  (endoplasmic reticulum)
   Genes: PAS_chr3_0620

2431. Phosphatidylinositol glycan (H6MTer_no_4_fwd)
   Dolichyl phosphate D-mannose + G00149 → Dolichyl phosphate + H+ + G00140  (endoplasmic reticulum)
   Genes: PAS_chr3_0999

2432. Phosphatidylinositol glycan (H6MTer_no_5_fwd)
   Dolichyl phosphate D-mannose + G00149 → Dolichyl phosphate + H+ + G00140  (endoplasmic reticulum)
   Genes: PAS_chr3_0386

2433. Phosphatidylinositol glycan (H6MTer_no_6_fwd)
   Dolichyl phosphate D-mannose + G00149 → Dolichyl phosphate + H+ + G00140  (endoplasmic reticulum)
   Genes: PAS_chr2-2_0036

2434. Phosphatidylinositol glycan (H6MTer_no_7_fwd)
   Dolichyl phosphate D-mannose + G00149 → Dolichyl phosphate + H+ + G00140  (endoplasmic reticulum)
   Genes: PAS_chr2-2_0125

2435. Phosphatidylinositol glycan (H6MTer_no_8_fwd)
   Dolichyl phosphate D-mannose + G00149 → Dolichyl phosphate + H+ + G00140  (endoplasmic reticulum)
   Genes: PAS_chr2-2_0039

2436. Phosphatidylinositol glycan (H6MTer_no_9_fwd)
   Dolichyl phosphate D-mannose + G00149 → Dolichyl phosphate + H+ + G00140  (endoplasmic reticulum)
   Genes: PAS_chr4_0471

2437. Phosphatidylinositol glycan (H6MTer_no_10_fwd)
   Dolichyl phosphate D-mannose + G00149 → Dolichyl phosphate + H+ + G00140  (endoplasmic reticulum)
   Genes: PAS_chr4_0451

2438. Phosphatidylinositol glycan (H6MTer_no_11_fwd)
   Dolichyl phosphate D-mannose + G00149 → Dolichyl phosphate + H+ + G00140  (endoplasmic reticulum)
   Genes: PAS_chr2-1_0549

2439. Phosphatidylinositol glycan (H6MTer_no_12_fwd)
   Dolichyl phosphate D-mannose + G00149 → Dolichyl phosphate + H+ + G00140  (endoplasmic reticulum)
   Genes: PAS_chr4_0450

2440. Phosphatidylinositol glycan (H6MTer_no_13_fwd)
   Dolichyl phosphate D-mannose + G00149 → Dolichyl phosphate + H+ + G00140  (endoplasmic reticulum)
   Genes: PAS_chr1-4_0696

2441. Phosphatidylinositol glycan (H6MTer_no_14_fwd)
   Dolichyl phosphate D-mannose + G00149 → Dolichyl phosphate + H+ + G00140  (endoplasmic reticulum)
   Genes: PAS_chr1-4_0475

2442. Phosphatidylinositol glycan (H6MTer_no_15_fwd)
   Dolichyl phosphate D-mannose + G00149 → Dolichyl phosphate + H+ + G00140  (endoplasmic reticulum)
   Genes: PAS_chr1-4_0417

2443. ALG3 (DOLPMT1_no_1_fwd)
   Dolichyl phosphate D-mannose + (alpha-D-Mannosyl)4-beta-D-mannosyl-diacetylchitobiosyldiphosphodolichol → Dolichyl phosphate + H+ + (GlcNAc)2(Man)6(PP-Dol)1  (endoplasmic reticulum)
   Genes: PAS_chr4_0712

2444. ALG9 (DOLPMT2_no_1_fwd)
   Dolichyl phosphate D-mannose + (GlcNAc)2(Man)6(PP-Dol)1 → Dolichyl phosphate + H+ + (GlcNAc)2(Man)7(PP-Dol)1  (endoplasmic reticulum)
   Genes: PAS_chr2-2_0036

2445. ALG12 (DOLPMT3_no_1_fwd)
   Dolichyl phosphate D-mannose + (GlcNAc)2(Man)7(PP-Dol)1 → Dolichyl phosphate + H+ + (GlcNAc)2(Man)8(PP-Dol)1  (endoplasmic reticulum)
   Genes: PAS_chr4_0544

2446. ALG9 (DOLPMT4_no_1_fwd)
   Dolichyl phosphate D-mannose + (GlcNAc)2(Man)8(PP-Dol)1 → Dolichyl phosphate + H+ + (GlcNAc)2(Man)9(PP-Dol)1  (endoplasmic reticulum)
   Genes: PAS_chr2-2_0036

2447. ALG6 (DOLPGT1_no_1_fwd)
   Dolichyl beta-D-glucosyl phosphate + (GlcNAc)2(Man)9(PP-Dol)1 → Dolichyl phosphate + H+ + (Glc)1(GlcNAc)2(Man)9(PP-Dol)1  (endoplasmic reticulum)
   Genes: PAS_chr2-1_0549

2448. ALG8 (DOLPGT2_no_1_fwd)
   Dolichyl beta-D-glucosyl phosphate + (Glc)1(GlcNAc)2(Man)9(PP-Dol)1 → Dolichyl phosphate + H+ + (Glc)2(GlcNAc)2(Man)9(PP-Dol)1  (endoplasmic reticulum)
   Genes: PAS_chr3_0999

2449. ALG10 (DOLPGT3_no_1_fwd)
   Dolichyl beta-D-glucosyl phosphate + (Glc)2(GlcNAc)2(Man)9(PP-Dol)1 → Dolichyl phosphate + H+ + (Glc)3(GlcNAc)2(Man)9(PP-Dol)1  (endoplasmic reticulum)
   Genes: PAS_chr1-4_0475

2450. STT (DOLASNT_no_1_fwd)
   (Glc)3(GlcNAc)2(Man)9(PP-Dol)1 → Dolichyl diphosphate + (Glc)3(GlcNAc)2(Man)9(Asn)1  (endoplasmic reticulum)
   Genes: PAS_chr1-4_0685 and PAS_chr2-1_0423 and PAS_chr1-3_0248 and PAS_chr2-2_0346 and PAS_chr3_0741 and PAS_chr3_1142 and PAS_chr4_0610

2451. Dolichyl-diphosphate phosphohydrolase (DOLPPP_no_1_fwd)
   H2O + Dolichyl diphosphate → Phosphate + Dolichyl phosphate + H+  (endoplasmic reticulum)
   Genes: PAS_chr4_0264

2452. mannosyl-oligosaccharide glucosidase, endoplasmic reticulum (MG1er_no_1_fwd)
   H2O + (Glc)3(GlcNAc)2(Man)9(Asn)1 → D-Glucose + (Glc)2(GlcNAc)2(Man)9(Asn)1  (endoplasmic reticulum)
   Genes: PAS_chr1-1_0215

2453. mannosyl-oligosaccharide glucosidase, endoplasmic reticulum (MG2er_no_1_fwd)
   H2O + (Glc)2(GlcNAc)2(Man)9(Asn)1 → D-Glucose + (Glc)1(GlcNAc)2(Man)9(Asn)1  (endoplasmic reticulum)
   Genes: PAS_chr2-1_0778

2454. mannosyl-oligosaccharide glucosidase, endoplasmic reticulum (MG3er_no_1_fwd)
   H2O + (Glc)1(GlcNAc)2(Man)9(Asn)1 → D-Glucose + (GlcNAc)2(Man)9(Asn)1  (endoplasmic reticulum)
   Genes: PAS_chr2-1_0778

2455. mannosyl-oligosaccharide 1,2-alpha-mannosidase, endoplasmic reticulum (MM8Ber_no_1_fwd)
   H2O + (GlcNAc)2(Man)9(Asn)1 → D-Mannose + G10694  (endoplasmic reticulum)
   Genes: PAS_chr2-1_0753

2456. mannosyl-oligosaccharide 1,2-alpha-mannosidase, endoplasmic reticulum (MM8Ber_no_2_fwd)
   H2O + (GlcNAc)2(Man)9(Asn)1 → D-Mannose + G10694  (endoplasmic reticulum)
   Genes: PAS_chr3_0891

2457. PAS_FragB_0040_OG_M1_ERNG_NG_OSTC_complex ER N-glycosylation (PAS_FragB_0040_ERNG_NG_sec_OSTC_complex)
   (Glc)3(GlcNAc)2(Man)9(PP-Dol)1 + PAS_FragB_0040_OG_M1 → Dolichyl phosphate + PAS_FragB_0040_OG_M1_G3M9  (endoplasmic reticulum)

2458. PAS_FragB_0040_OG_M1_ERNG_FLI_NG_Cwh41p_complex ER Glycan trimming I (PAS_FragB_0040_ERNG_FLI_NG_sec_Cwh41p_complex)
   H2O + PAS_FragB_0040_OG_M1_G3M9 → D-Glucose + PAS_FragB_0040_OG_M1_G2M9  (endoplasmic reticulum)

2459. PAS_FragB_0040_OG_M1_ERNG_FLII_NG_Rot2p_complex ER Glycan trimming II (PAS_FragB_0040_ERNG_FLII_NG_sec_Rot2p_complex)
   H2O + PAS_FragB_0040_OG_M1_G2M9 → D-Glucose + PAS_FragB_0040_OG_M1_G1M9  (endoplasmic reticulum)

2460. PAS_FragB_0040_OG_M1_ERNG_FLIII_NG_Rot2p_complex ER Glycan trimming III (PAS_FragB_0040_ERNG_FLIII_NG_sec_Rot2p_complex)
   H2O + PAS_FragB_0040_OG_M1_G1M9 → D-Glucose + PAS_FragB_0040_OG_M1_M9  (endoplasmic reticulum)

2461. PAS_FragB_0040_OG_M1_ERNG_FLIV_NG_Mns1p_complex ER demanosylation I (PAS_FragB_0040_ERNG_FLIV_NG_sec_Mns1p_complex)
   H2O + PAS_FragB_0040_OG_M1_M9 → D-Mannose + PAS_FragB_0040_OG_M1_M8  (endoplasmic reticulum)

2462. PAS_FragB_0040_OG_M1_M8_s_COPII_normal_ERGL1A_sec_Sec12p_Sar1p_Sec23p_Sec24p_Erv29p_Bet1p_Bos1p_complex Pre budding complex forming for soluble proteins (PAS_FragB_0040_COPII_normal_ERGL1A_sec_Sec12p_Sar1p_Sec23p_Sec24p_Erv29p_Bet1p_Bos1p_complex)
   H2O + GTP + PAS_FragB_0040_OG_M1_M8 → Phosphate + H+ + GDP + PAS_FragB_0040_OG_M1_M8_COP_coated  (endoplasmic reticulum)

2463. PAS_FragB_0040_OG_M1_M8_s_COPII_normal_ERGL1A_sec_Sec12p_Sar1p_Shl23p_Lst1p_Erv29p_Bet1p_Bos1p_complex Pre budding complex forming for soluble proteins (PAS_FragB_0040_COPII_normal_ERGL1A_sec_Sec12p_Sar1p_Shl23p_Lst1p_Erv29p_Bet1p_Bos1p_complex)
   H2O + GTP + PAS_FragB_0040_OG_M1_M8 → Phosphate + H+ + GDP + PAS_FragB_0040_OG_M1_M8_COP_coated  (endoplasmic reticulum)

2464. PAS FragB 0040 OG M1 M9 ERAD misfold sec Kar2p complex (PAS_FragB_0040_misfold_ERAD_sec_Kar2p_complex)
   14 ATP + 14 H2O + PAS_FragB_0040_OG_M1_M9 → 14 ADP + 14 Phosphate + 14 H+ + PAS_FragB_0040_OG_M1_M9_misf  (endoplasmic reticulum)

2465. PAS FragB 0040 OG M1 M9 ERAD2B (PAS_FragB_0040_ERAD2B)
   PAS_FragB_0040_OG_M1_M9_misf → PAS_FragB_0040_OG_M1_M9_misf_G1  (endoplasmic reticulum)

2466. PAS_FragB_0040_OG_M1_M9_ER demanosylation_s_ERAD3A_sec_Mns1p_complex (PAS_FragB_0040_ERAD3A_sec_Mns1p_complex)
   H2O + PAS_FragB_0040_OG_M1_M9_misf_G1 → D-Mannose + PAS_FragB_0040_OG_M1_M9_misf_G2  (endoplasmic reticulum)

2467. PAS_FragB_0040_OG_M1_M9_ERNG_FL_NG_Htm1p_Pdi1P complex ER demanosylation (PAS_FragB_0040_ERAD4A_sec_Mnl1p_Pdi1p_complex)
   H2O + PAS_FragB_0040_OG_M1_M9_misf_G2 → D-Mannose + PAS_FragB_0040_OG_M1_M9_misf_G3  (endoplasmic reticulum)

2468. PAS FragB 0040 OG M1 M9 GPImisfoldII (PAS_FragB_0040_ERAD5B)
   PAS_FragB_0040_OG_M1_M9_misf_G3 → PAS_FragB_0040_OG_M1_M9_misf_G4  (endoplasmic reticulum)

2469. PAS_FragB_0040_OG_M1_M9_Survaliancecplx formation of misfoled protein_Yos9p_Hrd3p_Hrd1p_Usa1p_Der1p (PAS_FragB_0040_ERADL_sec_Ubc6p_Ubc7p_Yos9p_Hrd1p_Hrd3p_Der1p_Usa1p_complex)
   PAS_FragB_0040_OG_M1_M9_misf_G4 → PAS_FragB_0040_OG_M1_M9_misf_G5  (endoplasmic reticulum)

2470. PAS FragB 0040 OG M1 M9 cycle accumulation (PAS_FragB_0040_cycle_accumulation)
   PAS_FragB_0040_OG_M1_M9_misf → PAS_FragB_0040_OG_M1_M9_misf2  (endoplasmic reticulum)

2471. PAS FragB 0040 OG M1 M9 cycle accumulation sec acc kar2p complex (PAS_FragB_0040_cycle_accumulation_sec_acc_Kar2p_complex)
   140 ATP + 140 H2O + PAS_FragB_0040_OG_M1_M9_misf2 → 140 ADP + 140 Phosphate + 140 H+ + PAS_FragB_0040_OG_M1_M9_misfolding_acc  (endoplasmic reticulum)

2472. PAS_c034_0037_ERNG_NG_OSTC_complex ER N-glycosylation (PAS_c034_0037_ERNG_NG_sec_OSTC_complex)
   2 (Glc)3(GlcNAc)2(Man)9(PP-Dol)1 + PAS_c034_0037 → 2 Dolichyl phosphate + PAS_c034_0037_G3M9  (endoplasmic reticulum)

2473. PAS_c034_0037_ERNG_FLI_NG_Cwh41p_complex ER Glycan trimming I (PAS_c034_0037_ERNG_FLI_NG_sec_Cwh41p_complex)
   2 H2O + PAS_c034_0037_G3M9 → 2 D-Glucose + PAS_c034_0037_G2M9  (endoplasmic reticulum)

2474. PAS_c034_0037_ERNG_FLII_NG_Rot2p_complex ER Glycan trimming II (PAS_c034_0037_ERNG_FLII_NG_sec_Rot2p_complex)
   2 H2O + PAS_c034_0037_G2M9 → 2 D-Glucose + PAS_c034_0037_G1M9  (endoplasmic reticulum)

2475. PAS_c034_0037_ERNG_FLIII_NG_Rot2p_complex ER Glycan trimming III (PAS_c034_0037_ERNG_FLIII_NG_sec_Rot2p_complex)
   2 H2O + PAS_c034_0037_G1M9 → 2 D-Glucose + PAS_c034_0037_M9  (endoplasmic reticulum)

2476. PAS_c034_0037_ERNG_FLIV_NG_Mns1p_complex ER demanosylation I (PAS_c034_0037_ERNG_FLIV_NG_sec_Mns1p_complex)
   2 H2O + PAS_c034_0037_M9 → 2 D-Mannose + PAS_c034_0037_M8  (endoplasmic reticulum)

2477. PAS_c034_0037_M8_COPII_TransM_ERGL1B_sec_Sec12p_Sar1p_Sec23p_Sec24p_Bet1p_Bos1p_complex Pre budding complex forming for soluble proteins (PAS_c034_0037_COPII_TransM_ERGL1B_sec_Sec12p_Sar1p_Sec23p_Sec24p_Bet1p_Bos1p_complex)
   H2O + GTP + PAS_c034_0037_M8 → Phosphate + H+ + GDP + PAS_c034_0037_M8_COP_coated  (endoplasmic reticulum)